One subsystem of AGORA2 Haemophilus influenzae R2846, a genome-scale metabolic model of Haemophilus influenzae R2846, version 2.01: 8 reactions.
Reactions are grouped by the subsystem they have in other AGORA2 strains.

1. Cobinamide adenyltransferase, EC 2.5.1.17
   ATP + Cobinamide + proton ⇌ Adenosyl cobinamide + triphosphate(5-)  (cytoplasm)

2. Adenosyl cobinamide kinase, EC 2.7.1.156
   Adenosyl cobinamide + ATP → Adenosyl cobinamide phosphate + ADP + proton  (cytoplasm)

3. Adenosyl cobinamide phosphate guanyltransferase, EC 2.7.1.156
   Adenosyl cobinamide phosphate + GTP + proton → Adenosine-GDP-cobinamide + Diphosphate  (cytoplasm)

4. Adenosylcobalamin 5-phosphate synthase, EC 3.1.3.73
   Adenosine-GDP-cobinamide + N1-(alpha-D-ribosyl)-5,6-dimethylbenzimidazole → Adenosylcobalamin + GMP + proton  (cytoplasm)

5. alpha-ribazole 5-phosphate phosphatase, EC 3.1.3.-
   N1-(5-Phospho-alpha-D-ribosyl)-5,6-dimethylbenzimidazole + Water → hydrogenphosphate + N1-(alpha-D-ribosyl)-5,6-dimethylbenzimidazole  (cytoplasm)

6. uroporphyrinogen methyltransferase, EC 2.1.1.107
   2 S-Adenosyl-L-methionine + Uroporphyrinogen III → 2 S-Adenosyl-L-homocysteine + dihydrosirohydrochlorin + proton  (cytoplasm)

7. sirohydrochlorin dehydrogenase (NAD), EC 1.3.1.76, 2.1.1.107
   dihydrosirohydrochlorin + Nicotinamide adenine dinucleotide → proton + Nicotinamide adenine dinucleotide - reduced + sirohydrochlorin  (cytoplasm)

8. sirohydrochlorin ferrochelatase, EC 2.1.1.107, 1.3.1.76, 4.99.1.4
   Fe2+ + sirohydrochlorin → 3 proton + Siroheme  (cytoplasm)

Subsystem: Vitamin B12 metabolism